Biosynthesis of secondary metabolites - Acinetobacter wuhouensis (part 2 of 2)
KEGG pathway awu01110
Organism: Acinetobacter wuhouensis (Prokaryotes > Bacteria > other Gammaproteobacteria > Acinetobacter)
The steps and any description are KEGG's general ones. This genome's genes are matched to them by orthology.

Further reactions:
Acetyl-CoA <=> Malonyl-CoA. ATP + Acetyl-CoA + HCO3- <=> ADP + Orthophosphate + Malonyl-CoA (R00742, EC 6.4.1.2). Catalysed by acetyl-CoA carboxylase, biotin carboxylase subunit: accC (BEN71_09330); acetyl-CoA carboxylase carboxyl transferase subunit alpha: BEN71_04105; acetyl-CoA carboxylase carboxyl transferase subunit beta: BEN71_15365; acetyl-CoA carboxylase biotin carboxyl carrier protein: BEN71_09335.
Acetate <=> Acetyl-CoA. ATP + Acetate + CoA <=> AMP + Diphosphate + Acetyl-CoA (R00235, EC 6.2.1.1). Catalysed by acetyl-CoA synthetase: BEN71_12150, acs (BEN71_18165).
Propanoyl-CoA + Acetyl-CoA <=> 2-Methylacetoacetyl-CoA. Propanoyl-CoA + Acetyl-CoA <=> CoA + 2-Methylacetoacetyl-CoA (R00927, EC 2.3.1.16). Catalysed by acetyl-CoA acyltransferase: fadA, fadI.
Acetaldehyde <=> Acetate. Acetaldehyde + NADP+ + H2O <=> Acetate + NADPH + H+ (R00711, EC 1.2.1.-). Catalysed by aldehyde dehydrogenase: BEN71_11910.
Malonyl-CoA <=> Dodecanoyl-[acyl-carrier protein]. Malonyl-CoA + Acetyl-CoA <=> Dodecanoyl-[acyl-carrier protein] (R11671). Catalysed by 3-oxoacyl-[acyl-carrier protein] reductase: fabG (BEN71_04280), BEN71_10565, BEN71_11880, BEN71_13615; enoyl-[acyl-carrier protein] reductase I: BEN71_00110, BEN71_16215; [acyl-carrier-protein] S-malonyltransferase: fabD, mdcH.
L-Aspartate <=> Oxaloacetate. L-Aspartate + 2-Oxoglutarate <=> Oxaloacetate + L-Glutamate (R00355, EC 2.6.1.1). Catalysed by aspartate aminotransferase: BEN71_12575.
Pyruvate <=> Phosphoenolpyruvate. ATP + Pyruvate + H2O <=> AMP + Phosphoenolpyruvate + Orthophosphate (R00199, EC 2.7.9.2). Catalysed by pyruvate, water dikinase: BEN71_12230.
Pyruvate <=> Acetyl-CoA. Pyruvate + CoA + NAD+ <=> Acetyl-CoA + CO2 + NADH + H+ (R00209, EC 1.2.1.104). Catalysed by pyruvate dehydrogenase E1 component: aceE (BEN71_01390); dihydrolipoyl dehydrogenase: BEN71_03300, lpdA; pyruvate dehydrogenase E2 component (dihydrolipoyllysine-residue acetyltransferase): BEN71_01395, BEN71_13155.
Oxaloacetate <=> Phosphoenolpyruvate. GTP + Oxaloacetate <=> GDP + Phosphoenolpyruvate + CO2 (R00431, EC 4.1.1.32). Catalysed by phosphoenolpyruvate carboxykinase (GTP): BEN71_05455.
Oxaloacetate <=> Phosphoenolpyruvate. ITP + Oxaloacetate <=> IDP + Phosphoenolpyruvate + CO2 (R00726, EC 4.1.1.32). Catalysed by phosphoenolpyruvate carboxykinase (GTP): BEN71_05455.
Sinapyl alcohol <=> Syringyl lignin (R03919, EC 1.11.1.21). Catalysed by catalase-peroxidase: katG (BEN71_02800).
(S)-4-Hydroxymandelate <=> 4-Hydroxyphenylglyoxylate. (S)-4-Hydroxymandelate + Oxygen <=> 4-Hydroxyphenylglyoxylate + Hydrogen peroxide (R06633, EC 1.1.3.46). Catalysed by 4-hydroxymandelate oxidase: BEN71_03430.
L-Tyrosine <=> 3-(4-Hydroxyphenyl)pyruvate. L-Tyrosine + 2-Oxoglutarate <=> 3-(4-Hydroxyphenyl)pyruvate + L-Glutamate (R00734, EC 2.6.1.1, 2.6.1.57, 2.6.1.9). Catalysed by aspartate aminotransferase: BEN71_12575; histidinol-phosphate aminotransferase: BEN71_04645; aromatic-amino-acid transaminase: BEN71_09765.
Coniferyl alcohol <=> Guaiacyl lignin (R02596, EC 1.11.1.21). Catalysed by catalase-peroxidase: katG.
4-Coumaryl alcohol <=> p-Hydroxyphenyl lignin (R04007, EC 1.11.1.21). Catalysed by catalase-peroxidase: katG.
Dimethylallyl diphosphate <=> tRNA containing 6-isopentenyladenosine. Dimethylallyl diphosphate + tRNA adenine <=> Diphosphate + tRNA containing 6-isopentenyladenosine (R01122, EC 2.5.1.75). Catalysed by tRNA dimethylallyltransferase: miaA (BEN71_11625).
Dimethylallyl diphosphate <=> 1-Hydroxy-2-methyl-2-butenyl 4-diphosphate. Dimethylallyl diphosphate + 2 Oxidized ferredoxin + H2O <=> 1-Hydroxy-2-methyl-2-butenyl 4-diphosphate + 2 Reduced ferredoxin + 2 H+ (R08210, EC 1.17.7.4). Catalysed by 4-hydroxy-3-methylbut-2-en-1-yl diphosphate reductase: BEN71_02315.
Menaquinone <=> Menaquinol. Menaquinone + H+ + NADH <=> Menaquinol + NAD+ (R02964, EC 1.6.5.2). Catalysed by NAD(P)H dehydrogenase (quinone): BEN71_02040; NAD(P)H dehydrogenase (quinone): BEN71_05325, BEN71_13965, BEN71_16320, BEN71_17825; NAD(P)H dehydrogenase (quinone): BEN71_07415.
Isochorismate <=> Salicylate. Isochorismate <=> Salicylate + Pyruvate (R06602, EC 4.2.99.21). Catalysed by isochorismate pyruvate lyase: BEN71_00865.
Phylloquinol <=> Phylloquinone. Phylloquinone + NADH + H+ <=> Phylloquinol + NAD+ (R03816, EC 1.6.5.2). Catalysed by NAD(P)H dehydrogenase (quinone): BEN71_02040; NAD(P)H dehydrogenase (quinone): BEN71_05325, BEN71_13965, BEN71_16320, BEN71_17825; NAD(P)H dehydrogenase (quinone): BEN71_07415.
L-Valine <=> 3-Methyl-2-oxobutanoic acid. L-Valine + Pyruvate <=> 3-Methyl-2-oxobutanoic acid + L-Alanine (R01215, EC 2.6.1.66). Catalysed by alanine-synthesizing transaminase: BEN71_11995.
2-Oxoglutarate <=> Succinyl-CoA. 2-Oxoglutarate + CoA + NAD+ <=> Succinyl-CoA + CO2 + NADH + H+ (R08549, EC 1.2.1.105). Catalysed by 2-oxoglutarate dehydrogenase E1 component: BEN71_13640; dihydrolipoyl dehydrogenase: BEN71_03300, lpdA; 2-oxoglutarate dehydrogenase E2 component (dihydrolipoamide succinyltransferase): BEN71_13635.
L-Glutamate <=> 2-Oxoglutarate. 2 L-Glutamate + NADP+ <=> L-Glutamine + 2-Oxoglutarate + NADPH + H+ (R00114, EC 1.4.1.13). Catalysed by glutamate synthase (NADPH) large chain: BEN71_17220; glutamate synthase (NADPH) small chain: BEN71_17215.
L-Glutamate <=> L-Glutamyl 5-phosphate. ATP + L-Glutamate <=> ADP + L-Glutamyl 5-phosphate (R00239, EC 2.7.2.11). Catalysed by glutamate 5-kinase: BEN71_06650.
L-Glutamate <=> N-Acetyl-L-glutamate. Acetyl-CoA + L-Glutamate <=> CoA + N-Acetyl-L-glutamate (R00259, EC 2.3.1.1). Catalysed by glutamate N-acetyltransferase / amino-acid N-acetyltransferase: argJ (BEN71_04310); amino-acid N-acetyltransferase: BEN71_18655.
N-Acetyl-L-glutamate <=> N-Acetyl-L-glutamate 5-phosphate. ATP + N-Acetyl-L-glutamate <=> ADP + N-Acetyl-L-glutamate 5-phosphate (R02649, EC 2.7.2.8). Catalysed by acetylglutamate kinase: argB (BEN71_14560).
L-Glutamate + L-Aspartate 4-semialdehyde <=> 2-Oxoglutarate + L-2,4-Diaminobutanoate (R06977, EC 2.6.1.76). Catalysed by diaminobutyrate-2-oxoglutarate transaminase: BEN71_12740.
Links L-2,4-Diaminobutanoate and 1,3-Diaminopropane. L-2,4-Diaminobutanoate <=> 1,3-Diaminopropane + CO2 (R07650, EC 4.1.1.86). Catalysed by L-2,4-diaminobutyrate decarboxylase: BEN71_12735.
Uroporphyrinogen I <=> Coproporphyrinogen I. Uroporphyrinogen I <=> Coproporphyrinogen I + 4 CO2 (R04972, EC 4.1.1.37). Catalysed by uroporphyrinogen decarboxylase: BEN71_07650.
Heme <=> Heme O. Heme + H2O + trans,trans-Farnesyl diphosphate <=> Heme O + Diphosphate (R07411, EC 2.5.1.141). Catalysed by heme o synthase: BEN71_12260.
3-Phospho-D-glycerate <=> 3-Phospho-D-glyceroyl phosphate. ATP + 3-Phospho-D-glycerate <=> ADP + 3-Phospho-D-glyceroyl phosphate (R01512, EC 2.7.2.3). Catalysed by phosphoglycerate kinase: pgk (BEN71_10590).
3-Phospho-D-glycerate <=> 3-Phosphonooxypyruvate. 3-Phospho-D-glycerate + NAD+ <=> 3-Phosphonooxypyruvate + NADH + H+ (R01513, EC 1.1.1.95). Catalysed by D-3-phosphoglycerate dehydrogenase / 2-oxoglutarate reductase: BEN71_17115.
L-Serine <=> Pyruvate. L-Serine <=> Pyruvate + Ammonia (R00220, EC 4.3.1.19). Catalysed by threonine dehydratase: ilvA (BEN71_11405).
L-Serine <=> O-Phospho-L-serine. O-Phospho-L-serine + H2O <=> L-Serine + Orthophosphate (R00582, EC 3.1.3.3). Catalysed by phosphoserine phosphatase: serB (BEN71_01100); phosphoserine / homoserine phosphotransferase: thrH.
O-Phospho-L-serine <=> 3-Phosphonooxypyruvate. O-Phospho-L-serine + 2-Oxoglutarate <=> 3-Phosphonooxypyruvate + L-Glutamate (R04173, EC 2.6.1.52). Catalysed by phosphoserine aminotransferase: BEN71_07905.
L-Cystathionine <=> L-Homocysteine. L-Cystathionine + H2O <=> L-Homocysteine + Ammonia + Pyruvate (R01286, EC 4.4.1.13). Catalysed by cysteine-S-conjugate beta-lyase: BEN71_16660.
L-Homocysteine <=> L-Methionine. 5-Methyltetrahydrofolate + L-Homocysteine <=> Tetrahydrofolate + L-Methionine (R00946, EC 2.1.1.13). Catalysed by 5-methyltetrahydrofolate--homocysteine methyltransferase: BEN71_14715.
2-(2'-Methylthio)ethylmalic acid <=> 3-(2'-Methylthio)ethylmalic acid (R08620, EC 4.2.1.170). Catalysed by 3-isopropylmalate/(R)-2-methylmalate dehydratase large subunit: leuC.
2-Oxo-5-methylthiopentanoic acid <=> Homomethionine. 2-Oxo-5-methylthiopentanoic acid + L-Amino acid <=> Homomethionine + 2-Oxo acid (R08622, EC 2.6.1.-). Catalysed by branched-chain amino acid aminotransferase: BEN71_03860.
L-Homocysteine <=> L-Methionine. 5-Methyltetrahydropteroyltri-L-glutamate + L-Homocysteine <=> Tetrahydropteroyltri-L-glutamate + L-Methionine (R04405, EC 2.1.1.14). Catalysed by 5-methyltetrahydropteroyltriglutamate--homocysteine methyltransferase: BEN71_09865.
D-Glycerate <=> 2-Phospho-D-glycerate. D-Glycerate + ATP <=> 2-Phospho-D-glycerate + ADP (R08572, EC 2.7.1.165). Catalysed by glycerate 2-kinase: BEN71_03030.
2-Phospho-D-glycerate <=> Phosphoenolpyruvate. 2-Phospho-D-glycerate <=> Phosphoenolpyruvate + H2O (R00658, EC 4.2.1.11). Catalysed by enolase 1/2/3: BEN71_10795.
2-Phospho-D-glycerate <=> 3-Phospho-D-glycerate (R01518, EC 5.4.2.12). Catalysed by 2,3-bisphosphoglycerate-independent phosphoglycerate mutase: BEN71_01960.
Ammonia <=> L-Glutamine. L-Glutamine + H2O <=> L-Glutamate + Ammonia (R00256, EC 3.5.1.38, 6.3.5.5). Catalysed by carbamoyl-phosphate synthase large subunit: BEN71_13780; carbamoyl-phosphate synthase small subunit: BEN71_13775; glutamin-(asparagin-)ase: BEN71_12000.
L-Proline <=> (S)-1-Pyrroline-5-carboxylate. L-Proline + NAD+ <=> (S)-1-Pyrroline-5-carboxylate + NADH + H+ (R01248, EC 1.5.1.2). Catalysed by pyrroline-5-carboxylate reductase: BEN71_04115.
L-Proline <=> (S)-1-Pyrroline-5-carboxylate. L-Proline + NADP+ <=> (S)-1-Pyrroline-5-carboxylate + NADPH + H+ (R01251, EC 1.5.1.2). Catalysed by pyrroline-5-carboxylate reductase: BEN71_04115.
L-Proline <=> (S)-1-Pyrroline-5-carboxylate. L-Proline + Quinone <=> (S)-1-Pyrroline-5-carboxylate + Hydroquinone (R01253, EC 1.5.5.2). Catalysed by RHH-type transcriptional regulator, proline utilization regulon repressor / proline dehydrogenase / delta 1-pyrroline-5-carboxylate dehydrogenase: BEN71_10890.
ATP + Glycerol <=> ADP + sn-Glycerol 3-phosphate (R00847, EC 2.7.1.30). Catalysed by glycerol kinase: glpK (BEN71_14180).
Links Triacylglycerol and 1,2-Diacyl-sn-glycerol. Triacylglycerol + H2O <=> 1,2-Diacyl-sn-glycerol + Fatty acid (R02250, EC 3.1.1.3). Catalysed by triacylglycerol lipase: BEN71_02375, BEN71_02380, BEN71_02385.
CDP-diacylglycerol <=> Phosphatidylserine. CDP-diacylglycerol + L-Serine <=> CMP + Phosphatidylserine (R01800, EC 2.7.8.8). Catalysed by CDP-diacylglycerol---serine O-phosphatidyltransferase: pssA (BEN71_03260).
Phosphatidylserine <=> Phosphatidylethanolamine. Phosphatidylserine <=> Phosphatidylethanolamine + CO2 (R02055, EC 4.1.1.65). Catalysed by phosphatidylserine decarboxylase: psd (BEN71_01140).
Phosphatidate <=> CDP-diacylglycerol. CTP + Phosphatidate <=> Diphosphate + CDP-diacylglycerol (R01799, EC 2.7.7.41). Catalysed by phosphatidate cytidylyltransferase: BEN71_09180, BEN71_10490.
Phosphatidylcholine <=> 1,2-Diacyl-sn-glycerol. Phosphatidylcholine + H2O <=> 1,2-Diacyl-sn-glycerol + Choline phosphate (R01312, EC 3.1.4.3). Catalysed by phospholipase C: BEN71_01855, BEN71_18540.
1,2-Diacyl-sn-glycerol <=> Phosphatidate. ATP + 1,2-Diacyl-sn-glycerol <=> ADP + Phosphatidate (R02240, EC 2.7.1.107). Catalysed by diacylglycerol kinase (ATP): BEN71_05535.
Links Triacylglycerol and 1,2-Diacyl-sn-glycerol. Triacylglycerol + CoA <=> 1,2-Diacyl-sn-glycerol + Acyl-CoA (R02251, EC 2.3.1.20). Catalysed by wax synthase / diacylglycerol O-acyltransferase: BEN71_05165.
Phosphatidylcholine <=> (9Z,12Z,15Z)-Octadecatrienoic acid. Phosphatidylcholine + H2O <=> 1-Acyl-sn-glycero-3-phosphocholine + (9Z,12Z,15Z)-Octadecatrienoic acid (R07859, EC 3.1.1.4). Catalysed by phospholipase A1/A2: BEN71_09090.
Phosphatidylcholine <=> (9Z,12Z,15Z)-Octadecatrienoic acid. Phosphatidylcholine + H2O <=> 2-Acyl-sn-glycero-3-phosphocholine + (9Z,12Z,15Z)-Octadecatrienoic acid (R07860, EC 3.1.1.32). Catalysed by phospholipase A1/A2: BEN71_09090.
Phosphatidylethanolamine <=> 1,2-Diacyl-sn-glycerol. Phosphatidylethanolamine + H2O <=> 1,2-Diacyl-sn-glycerol + Ethanolamine phosphate (R02052, EC 3.1.4.3). Catalysed by phospholipase C: BEN71_01855, BEN71_18540.
ADP <=> ATP. ATP + NDP <=> ADP + Nucleoside triphosphate (R00331, EC 2.7.4.6). Catalysed by nucleoside-diphosphate kinase: BEN71_16100.
L-Glutamate 5-semialdehyde <=> L-Glutamyl 5-phosphate. L-Glutamate 5-semialdehyde + Orthophosphate + NADP+ <=> L-Glutamyl 5-phosphate + NADPH + H+ (R03313, EC 1.2.1.41). Catalysed by glutamate-5-semialdehyde dehydrogenase: BEN71_03525.
N-Acetyl-L-glutamate 5-semialdehyde <=> N-Acetyl-L-glutamate 5-phosphate. N-Acetyl-L-glutamate 5-semialdehyde + Orthophosphate + NADP+ <=> N-Acetyl-L-glutamate 5-phosphate + NADPH + H+ (R03443, EC 1.2.1.38). Catalysed by N-acetyl-gamma-glutamyl-phosphate reductase: BEN71_11370.
sn-Glycerol 3-phosphate <=> Glycerone phosphate. sn-Glycerol 3-phosphate + NAD+ <=> Glycerone phosphate + NADH + H+ (R00842, EC 1.1.1.94). Catalysed by glycerol-3-phosphate dehydrogenase (NAD(P)+): BEN71_08570.
sn-Glycerol 3-phosphate <=> Glycerone phosphate. sn-Glycerol 3-phosphate + NADP+ <=> Glycerone phosphate + NADPH + H+ (R00844, EC 1.1.1.94). Catalysed by glycerol-3-phosphate dehydrogenase (NAD(P)+): BEN71_08570.
sn-Glycerol 3-phosphate <=> Glycerone phosphate. sn-Glycerol 3-phosphate + FAD <=> Glycerone phosphate + FADH2 (R00848, EC 1.1.5.3). Catalysed by glycerol-3-phosphate dehydrogenase: BEN71_05445.
sn-Glycerol 3-phosphate <=> 1-Acyl-sn-glycerol 3-phosphate. sn-Glycerol 3-phosphate + Acyl-CoA <=> 1-Acyl-sn-glycerol 3-phosphate + CoA (R00851, EC 2.3.1.15). Catalysed by glycerol-3-phosphate O-acyltransferase: plsB (BEN71_10675), plsB (BEN71_16705).
D-Ribulose 5-phosphate <=> D-Xylulose 5-phosphate (R01529, EC 5.1.3.1). Catalysed by ribulose-phosphate 3-epimerase: BEN71_04775.
2-Polyprenyl-6-methoxyphenol <=> 2-Polyprenyl-6-methoxy-1,4-benzoquinone. 2-Polyprenyl-6-methoxyphenol + Oxygen <=> 2-Polyprenyl-6-methoxy-1,4-benzoquinone + H2O (R08773, EC 1.14.13.-). Catalysed by 2-octaprenyl-6-methoxyphenol hydroxylase: BEN71_06390.
2-Polyprenyl-6-methoxy-1,4-benzoquinone <=> 2-Polyprenyl-3-methyl-6-methoxy-1,4-benzoquinone. 2-Polyprenyl-6-methoxy-1,4-benzoquinone + S-Adenosyl-L-methionine <=> 2-Polyprenyl-3-methyl-6-methoxy-1,4-benzoquinone + S-Adenosyl-L-homocysteine (R08774). Catalysed by demethylmenaquinone methyltransferase / 2-methoxy-6-polyprenyl-1,4-benzoquinol methylase: ubiE.
2-Polyprenyl-3-methyl-6-methoxy-1,4-benzoquinone <=> 2-Polyprenyl-3-methyl-5-hydroxy-6-methoxy-1,4-benzoquinone. 2-Polyprenyl-3-methyl-6-methoxy-1,4-benzoquinone + Reduced acceptor + Oxygen <=> 2-Polyprenyl-3-methyl-5-hydroxy-6-methoxy-1,4-benzoquinone + Acceptor + H2O (R08775, EC 1.14.13.-). Catalysed by 3-demethoxyubiquinol 3-hydroxylase: coq7.
D-Fructose 1,6-bisphosphate <=> Glycerone phosphate + D-Glyceraldehyde 3-phosphate (R01068, EC 4.1.2.13). Catalysed by fructose-bisphosphate aldolase, class II: BEN71_10580.
D-Glyceraldehyde 3-phosphate <=> Glycerone phosphate (R01015, EC 5.3.1.1). Catalysed by triosephosphate isomerase (TIM): BEN71_02145.
D-Glyceraldehyde 3-phosphate <=> 3-Phospho-D-glyceroyl phosphate. D-Glyceraldehyde 3-phosphate + Orthophosphate + NAD+ <=> 3-Phospho-D-glyceroyl phosphate + NADH + H+ (R01061, EC 1.2.1.12). Catalysed by glyceraldehyde 3-phosphate dehydrogenase (phosphorylating): BEN71_07400, BEN71_08310.
D-Glyceraldehyde 3-phosphate + D-Fructose 6-phosphate <=> D-Erythrose 4-phosphate + D-Xylulose 5-phosphate. D-Fructose 6-phosphate + D-Glyceraldehyde 3-phosphate <=> D-Erythrose 4-phosphate + D-Xylulose 5-phosphate (R01067, EC 2.2.1.1). Catalysed by transketolase: tkt (BEN71_11970).
D-Glyceraldehyde 3-phosphate + Sedoheptulose 7-phosphate <=> D-Xylulose 5-phosphate + D-Ribose 5-phosphate. Sedoheptulose 7-phosphate + D-Glyceraldehyde 3-phosphate <=> D-Ribose 5-phosphate + D-Xylulose 5-phosphate (R01641, EC 2.2.1.1). Catalysed by transketolase: tkt.
D-Ribose 5-phosphate <=> 5-Phospho-alpha-D-ribose 1-diphosphate. ATP + D-Ribose 5-phosphate <=> AMP + 5-Phospho-alpha-D-ribose 1-diphosphate (R01049, EC 2.7.6.1). Catalysed by ribose-phosphate pyrophosphokinase: BEN71_05250, BEN71_14450.
D-Ribose 5-phosphate <=> D-Ribulose 5-phosphate (R01056, EC 5.3.1.6). Catalysed by ribose 5-phosphate isomerase A: rpiA (BEN71_11400).
D-Glyceraldehyde 3-phosphate + Sedoheptulose 7-phosphate <=> D-Erythrose 4-phosphate + D-Fructose 6-phosphate. Sedoheptulose 7-phosphate + D-Glyceraldehyde 3-phosphate <=> D-Erythrose 4-phosphate + D-Fructose 6-phosphate (R08575, EC 2.2.1.2). Catalysed by transaldolase: tal (BEN71_08950).
D-Fructose 6-phosphate <=> D-Fructose 1,6-bisphosphate. D-Fructose 1,6-bisphosphate + H2O <=> D-Fructose 6-phosphate + Orthophosphate (R00762, EC 3.1.3.11). Catalysed by fructose-1,6-bisphosphatase I: BEN71_07780.
2-Oxoadipate <=> Glutaryl-CoA. 2-Oxoadipate + CoA + NAD+ <=> Glutaryl-CoA + CO2 + NADH + H+ (R01933, EC 1.2.1.-). Catalysed by dihydrolipoyl dehydrogenase: BEN71_03300, lpdA; 2-oxoglutarate dehydrogenase E2 component (dihydrolipoamide succinyltransferase): BEN71_13635.
Glutaryl-CoA <=> Crotonoyl-CoA. Glutaryl-CoA + Electron-transferring flavoprotein <=> Crotonoyl-CoA + Reduced electron-transferring flavoprotein + CO2 (R02488, EC 1.3.8.6). Catalysed by glutaryl-CoA dehydrogenase: BEN71_09380.
Indole <=> L-Tryptophan. L-Serine + Indole <=> L-Tryptophan + H2O (R00674, EC 4.2.1.20). Catalysed by tryptophan synthase alpha chain: BEN71_15370; tryptophan synthase beta chain: trpB.
meso-2,6-Diaminoheptanedioate <=> L-2-Amino-6-oxoheptanedioate. meso-2,6-Diaminoheptanedioate + NADP+ + H2O <=> L-2-Amino-6-oxoheptanedioate + Ammonia + NADPH + H+ (R02755, EC 1.4.1.16). Catalysed by diaminopimelate dehydrogenase: BEN71_15855.
Shikimate <=> 3-Dehydroshikimate. Shikimate + PQQ <=> 3-Dehydroshikimate + PQQH2 (R02415, EC 1.1.5.8). Catalysed by quinate dehydrogenase (quinone): BEN71_12820.
Urea <=> Urea-1-carboxylate. ATP + Urea + HCO3- <=> ADP + Orthophosphate + Urea-1-carboxylate (R00774, EC 6.3.4.6). Catalysed by urea/guanidine carboxylase: uca (BEN71_13130).
Urea-1-carboxylate <=> CO2. Urea-1-carboxylate + H2O <=> 2 CO2 + 2 Ammonia (R00005, EC 3.5.1.54). Catalysed by allophanate hydrolase: atzF (BEN71_13110).
Prephenate <=> 3-(4-Hydroxyphenyl)pyruvate. Prephenate + NAD+ <=> 3-(4-Hydroxyphenyl)pyruvate + CO2 + NADH + H+ (R01728, EC 1.3.1.12). Catalysed by cyclohexadieny/prephenate dehydrogenase / 3-phosphoshikimate 1-carboxyvinyltransferase: BEN71_07490.
Isocitrate <=> Oxalosuccinate. Isocitrate + NADP+ <=> Oxalosuccinate + NADPH + H+ (R01899, EC 1.1.1.42). Catalysed by isocitrate dehydrogenase: BEN71_06175, BEN71_06205.
Oxalosuccinate <=> 2-Oxoglutarate. Oxalosuccinate <=> 2-Oxoglutarate + CO2 (R00268, EC 1.1.1.42). Catalysed by isocitrate dehydrogenase: BEN71_06175, BEN71_06205.
(S)-Malate <=> Fumarate. (S)-Malate <=> Fumarate + H2O (R01082, EC 4.2.1.2). Catalysed by fumarate hydratase, class I: BEN71_03485; fumarate hydratase, class II: fumC (BEN71_09615).
D-Glucose 1-phosphate <=> alpha-D-Glucose 6-phosphate (R00959, EC 5.4.2.2). Catalysed by phosphomannomutase / phosphoglucomutase: BEN71_14565.
alpha-D-Glucose 6-phosphate <=> beta-D-Glucose 6-phosphate (R02739, EC 5.3.1.9). Catalysed by glucose-6-phosphate isomerase: BEN71_18400.
alpha-D-Glucose 6-phosphate <=> beta-D-Fructose 6-phosphate (R02740, EC 5.3.1.9). Catalysed by glucose-6-phosphate isomerase: BEN71_18400.
alpha-D-Glucose 6-phosphate <=> D-Fructose 6-phosphate (R13199, EC 5.3.1.9). Catalysed by glucose-6-phosphate isomerase: BEN71_18400.
D-Glucose 1-phosphate <=> D-Glucose 6-phosphate (R08639, EC 5.4.2.2). Catalysed by phosphomannomutase / phosphoglucomutase: BEN71_14565.
D-Glucose <=> D-Glucono-1,5-lactone. D-Glucose + Ubiquinone <=> D-Glucono-1,5-lactone + Ubiquinol (R06620, EC 1.1.5.2). Catalysed by quinoprotein glucose dehydrogenase: BEN71_15425.
D-Glucose 6-phosphate <=> D-Fructose 6-phosphate (R00771, EC 5.3.1.9). Catalysed by glucose-6-phosphate isomerase: BEN71_18400.
1D-myo-Inositol 3-phosphate <=> myo-Inositol. 1D-myo-Inositol 3-phosphate + H2O <=> myo-Inositol + Orthophosphate (R01187, EC 3.1.3.25). Catalysed by myo-inositol-1(or 4)-monophosphatase: BEN71_16790.
L-Homoserine <=> O-Succinyl-L-homoserine. Succinyl-CoA + L-Homoserine <=> CoA + O-Succinyl-L-homoserine (R01777, EC 2.3.1.46). Catalysed by homoserine O-acetyltransferase/O-succinyltransferase: BEN71_03420.
Succinate <=> Succinyl-CoA. ATP + Succinate + CoA <=> ADP + Orthophosphate + Succinyl-CoA (R00405, EC 6.2.1.5). Catalysed by succinyl-CoA synthetase alpha subunit: BEN71_13620; succinyl-CoA synthetase beta subunit: BEN71_13625.
Succinate <=> Fumarate. Quinone + Succinate <=> Hydroquinone + Fumarate (R02164, EC 1.3.5.1). Catalysed by succinate dehydrogenase flavoprotein subunit: BEN71_13650; succinate dehydrogenase iron-sulfur subunit: BEN71_13645; succinate dehydrogenase cytochrome b subunit: sdhC (BEN71_13660); succinate dehydrogenase membrane anchor subunit: sdhD (BEN71_13655).
Succinate <=> Succinyl-CoA. Succinyl-CoA + Acetate <=> Acetyl-CoA + Succinate (R10343, EC 2.8.3.18). Catalysed by succinyl-CoA:acetate CoA-transferase: BEN71_07975, BEN71_17400.
L-Threonine <=> 2-Oxobutanoate. L-Threonine <=> 2-Oxobutanoate + Ammonia (R00996, EC 4.3.1.19). Catalysed by threonine dehydratase: ilvA.
beta-Citronellol <=> (R)-(+)-Citronellal. beta-Citronellol + NAD+ <=> (R)-(+)-Citronellal + NADH + H+ (R10125, EC 1.1.1.-). Catalysed by citronellol/citronellal dehydrogenase: BEN71_15695; citronellol/citronellal dehydrogenase: BEN71_07945.
Fe-coproporphyrin III <=> Coproporphyrin III. Fe-coproporphyrin III + 2 H+ <=> Coproporphyrin III + Fe2+ (R11329, EC 4.99.1.9). Catalysed by protoporphyrin/coproporphyrin ferrochelatase: BEN71_16945.
Aminofructose 6-phosphate <=> Iminoerythrose 4-phosphate. Aminofructose 6-phosphate + D-Ribose 5-phosphate <=> Iminoerythrose 4-phosphate + Sedoheptulose 7-phosphate (R06590, EC 2.2.1.1). Catalysed by transketolase: tkt.
AMP <=> ADP. ATP + AMP <=> 2 ADP (R00127, EC 2.7.4.3). Catalysed by adenylate kinase: BEN71_13580.
IMP <=> 1-(5'-Phosphoribosyl)-5-formamido-4-imidazolecarboxamide. IMP + H2O <=> 1-(5'-Phosphoribosyl)-5-formamido-4-imidazolecarboxamide (R01127, EC 3.5.4.10). Catalysed by phosphoribosylaminoimidazolecarboxamide formyltransferase / IMP cyclohydrolase: purH (BEN71_12395).
IMP <=> Xanthosine 5'-phosphate. IMP + NAD+ + H2O <=> Xanthosine 5'-phosphate + NADH + H+ (R01130, EC 1.1.1.205). Catalysed by IMP dehydrogenase: BEN71_01415.
Xanthosine 5'-phosphate <=> Xanthine. Xanthosine 5'-phosphate + Diphosphate <=> Xanthine + 5-Phospho-alpha-D-ribose 1-diphosphate (R02142, EC 2.4.2.22, 2.4.2.8). Catalysed by hypoxanthine phosphoribosyltransferase: hpt (BEN71_19035); xanthine phosphoribosyltransferase: BEN71_16300.
Xanthosine 5'-phosphate <=> Xanthosine. Xanthosine 5'-phosphate + H2O <=> Xanthosine + Orthophosphate (R02719, EC 3.1.3.5). Catalysed by 5'/3'-nucleotidase: surE (BEN71_08085); 5'-nucleotidase / UDP-sugar diphosphatase: BEN71_18835.
Xanthosine <=> Xanthine. Xanthosine + Orthophosphate <=> Xanthine + alpha-D-Ribose 1-phosphate (R02297, EC 2.4.2.1). Catalysed by purine/pyrimidine-nucleoside phosphorylase: BEN71_02110, BEN71_10725.
L-Asparagine <=> L-Aspartate. L-Asparagine + H2O <=> L-Aspartate + Ammonia (R00485, EC 3.5.1.1, 3.5.1.38). Catalysed by L-asparaginase: BEN71_02925; glutamin-(asparagin-)ase: BEN71_12000.
Sulfate <=> Adenylyl sulfate. ATP + Sulfate <=> Diphosphate + Adenylyl sulfate (R00529, EC 2.7.7.4). Catalysed by sulfate adenylyltransferase subunit 1: cysN (BEN71_14690); sulfate adenylyltransferase subunit 2: cysD (BEN71_14695).
Ethanol <=> Acetaldehyde. Ethanol + NADP+ <=> Acetaldehyde + NADPH + H+ (R00746, EC 1.1.1.2). Catalysed by alcohol/geraniol dehydrogenase (NADP+): BEN71_00995.
Ethanol <=> Acetaldehyde. Ethanol + NAD+ <=> Acetaldehyde + NADH + H+ (R00754, EC 1.1.1.1). Catalysed by S-(hydroxymethyl)glutathione dehydrogenase / alcohol dehydrogenase: BEN71_09750; alcohol dehydrogenase: BEN71_11890.
5-Phosphoribosylamine <=> 5-Phospho-alpha-D-ribose 1-diphosphate. 5-Phosphoribosylamine + Diphosphate + L-Glutamate <=> L-Glutamine + 5-Phospho-alpha-D-ribose 1-diphosphate + H2O (R01072, EC 2.4.2.14). Catalysed by amidophosphoribosyltransferase: BEN71_08600.
L-Leucine <=> 4-Methyl-2-oxopentanoate. L-Leucine + 2-Oxoglutarate <=> 4-Methyl-2-oxopentanoate + L-Glutamate (R01090, EC 2.6.1.42). Catalysed by branched-chain amino acid aminotransferase: BEN71_03860.
Butanoyl-CoA <=> Crotonoyl-CoA. Butanoyl-CoA + FAD <=> FADH2 + Crotonoyl-CoA (R01175, EC 1.3.8.7). Catalysed by acyl-CoA dehydrogenase: BEN71_09680, BEN71_10005, BEN71_15720, BEN71_15725.
(S)-3-Hydroxybutanoyl-CoA <=> Acetoacetyl-CoA. (S)-3-Hydroxybutanoyl-CoA + NAD+ <=> Acetoacetyl-CoA + NADH + H+ (R01975, EC 1.1.1.35). Catalysed by 3-hydroxyacyl-CoA dehydrogenase / enoyl-CoA hydratase / 3-hydroxybutyryl-CoA epimerase: BEN71_15395; 3-hydroxyacyl-CoA dehydrogenase / enoyl-CoA hydratase / 3-hydroxybutyryl-CoA epimerase / enoyl-CoA isomerase: fadB (BEN71_01890).
N-Acetylornithine <=> N-Acetyl-L-glutamate 5-semialdehyde. N-Acetylornithine + 2-Oxoglutarate <=> N-Acetyl-L-glutamate 5-semialdehyde + L-Glutamate (R02283, EC 2.6.1.11). Catalysed by acetylornithine/N-succinyldiaminopimelate aminotransferase: BEN71_08100.
Long-chain aldehyde <=> Long-chain acyl-CoA. Long-chain aldehyde + CoA + NADP+ <=> Long-chain acyl-CoA + NADPH + H+ (R02620, EC 1.2.1.-). Catalysed by fatty acyl-CoA reductase: BEN71_17380.
Long-chain alcohol <=> Wax ester. Long-chain acyl-CoA + Long-chain alcohol <=> CoA + Wax ester (R13459, EC 2.3.1.75). Catalysed by wax synthase / diacylglycerol O-acyltransferase: BEN71_05165.
(R,R)-Butane-2,3-diol <=> (R)-Acetoin. (R,R)-Butane-2,3-diol + NAD+ <=> (R)-Acetoin + NADH + H+ (R02946, EC 1.1.1.4). Catalysed by (R,R)-butanediol dehydrogenase / meso-butanediol dehydrogenase / diacetyl reductase: BEN71_13145.
(S)-3-Hydroxybutanoyl-CoA <=> Crotonoyl-CoA. (S)-3-Hydroxybutanoyl-CoA <=> Crotonoyl-CoA + H2O (R03026, EC 4.2.1.17). Catalysed by enoyl-CoA hydratase: BEN71_13040; 3-hydroxyacyl-CoA dehydrogenase / enoyl-CoA hydratase / 3-hydroxybutyryl-CoA epimerase: BEN71_15395; 3-hydroxyacyl-CoA dehydrogenase / enoyl-CoA hydratase / 3-hydroxybutyryl-CoA epimerase / enoyl-CoA isomerase: fadB.
(S)-2-Methylbutanoyl-CoA <=> 2-Methylbut-2-enoyl-CoA. (S)-2-Methylbutanoyl-CoA + Acceptor <=> 2-Methylbut-2-enoyl-CoA + Reduced acceptor (R03172, EC 1.3.8.7). Catalysed by acyl-CoA dehydrogenase: BEN71_09680, BEN71_10005, BEN71_15720, BEN71_15725.
5-Phosphoribosylamine <=> 5'-Phosphoribosylglycinamide. ATP + 5-Phosphoribosylamine + Glycine <=> ADP + Orthophosphate + 5'-Phosphoribosylglycinamide (R04144, EC 6.3.4.13). Catalysed by phosphoribosylamine---glycine ligase: BEN71_12400.
5'-Phosphoribosylglycinamide <=> 5'-Phosphoribosyl-N-formylglycinamide. 10-Formyltetrahydrofolate + 5'-Phosphoribosylglycinamide <=> Tetrahydrofolate + 5'-Phosphoribosyl-N-formylglycinamide (R04325, EC 2.1.2.2). Catalysed by phosphoribosylglycinamide formyltransferase 1: BEN71_07270.
5'-Phosphoribosyl-N-formylglycinamide <=> 2-(Formamido)-N1-(5'-phosphoribosyl)acetamidine. ATP + 5'-Phosphoribosyl-N-formylglycinamide + L-Glutamine + H2O <=> ADP + Orthophosphate + 2-(Formamido)-N1-(5'-phosphoribosyl)acetamidine + L-Glutamate (R04463, EC 6.3.5.3). Catalysed by phosphoribosylformylglycinamidine synthase: BEN71_07860.
2-(Formamido)-N1-(5'-phosphoribosyl)acetamidine <=> Aminoimidazole ribotide. ATP + 2-(Formamido)-N1-(5'-phosphoribosyl)acetamidine <=> ADP + Orthophosphate + Aminoimidazole ribotide (R04208, EC 6.3.3.1). Catalysed by phosphoribosylformylglycinamidine cyclo-ligase: BEN71_07275.
Aminoimidazole ribotide <=> 5-Carboxyamino-1-(5-phospho-D-ribosyl)imidazole. ATP + Aminoimidazole ribotide + HCO3- <=> ADP + Orthophosphate + 5-Carboxyamino-1-(5-phospho-D-ribosyl)imidazole (R07404, EC 6.3.4.18). Catalysed by 5-(carboxyamino)imidazole ribonucleotide synthase: BEN71_18930.
5-Carboxyamino-1-(5-phospho-D-ribosyl)imidazole <=> 1-(5-Phospho-D-ribosyl)-5-amino-4-imidazolecarboxylate (R07405, EC 5.4.99.18). Catalysed by 5-(carboxyamino)imidazole ribonucleotide mutase: purE (BEN71_18935).
1-(5-Phospho-D-ribosyl)-5-amino-4-imidazolecarboxylate <=> 1-(5'-Phosphoribosyl)-5-amino-4-(N-succinocarboxamide)-imidazole. ATP + 1-(5-Phospho-D-ribosyl)-5-amino-4-imidazolecarboxylate + L-Aspartate <=> ADP + Orthophosphate + 1-(5'-Phosphoribosyl)-5-amino-4-(N-succinocarboxamide)-imidazole (R04591, EC 6.3.2.6). Catalysed by phosphoribosylaminoimidazole-succinocarboxamide synthase: BEN71_18585.
1-(5'-Phosphoribosyl)-5-amino-4-(N-succinocarboxamide)-imidazole <=> 1-(5'-Phosphoribosyl)-5-amino-4-imidazolecarboxamide. 1-(5'-Phosphoribosyl)-5-amino-4-(N-succinocarboxamide)-imidazole <=> Fumarate + 1-(5'-Phosphoribosyl)-5-amino-4-imidazolecarboxamide (R04559, EC 4.3.2.2). Catalysed by adenylosuccinate lyase: BEN71_07435.
1-(5'-Phosphoribosyl)-5-amino-4-imidazolecarboxamide <=> 1-(5'-Phosphoribosyl)-5-formamido-4-imidazolecarboxamide. 10-Formyltetrahydrofolate + 1-(5'-Phosphoribosyl)-5-amino-4-imidazolecarboxamide <=> Tetrahydrofolate + 1-(5'-Phosphoribosyl)-5-formamido-4-imidazolecarboxamide (R04560, EC 2.1.2.3). Catalysed by phosphoribosylaminoimidazolecarboxamide formyltransferase / IMP cyclohydrolase: purH.
5'-Phosphoribosylglycinamide <=> 5'-Phosphoribosyl-N-formylglycinamide. Formate + ATP + 5'-Phosphoribosylglycinamide <=> ADP + Orthophosphate + 5'-Phosphoribosyl-N-formylglycinamide (R06974, EC 6.3.1.21). Catalysed by phosphoribosylglycinamide formyltransferase 2: BEN71_08690.
(2S,3S)-3-Hydroxy-2-methylbutanoyl-CoA <=> 2-Methylacetoacetyl-CoA. (2S,3S)-3-Hydroxy-2-methylbutanoyl-CoA + NAD+ <=> 2-Methylacetoacetyl-CoA + NADH + H+ (R04203, EC 1.1.1.35). Catalysed by 3-hydroxyacyl-CoA dehydrogenase / enoyl-CoA hydratase / 3-hydroxybutyryl-CoA epimerase: BEN71_15395; 3-hydroxyacyl-CoA dehydrogenase / enoyl-CoA hydratase / 3-hydroxybutyryl-CoA epimerase / enoyl-CoA isomerase: fadB.
(2S,3S)-3-Hydroxy-2-methylbutanoyl-CoA <=> 2-Methylbut-2-enoyl-CoA. (2S,3S)-3-Hydroxy-2-methylbutanoyl-CoA <=> 2-Methylbut-2-enoyl-CoA + H2O (R04204, EC 4.2.1.17). Catalysed by enoyl-CoA hydratase: BEN71_13040; 3-hydroxyacyl-CoA dehydrogenase / enoyl-CoA hydratase / 3-hydroxybutyryl-CoA epimerase: BEN71_15395; 3-hydroxyacyl-CoA dehydrogenase / enoyl-CoA hydratase / 3-hydroxybutyryl-CoA epimerase / enoyl-CoA isomerase: fadB.
2-Octaprenyl-6-methoxy-1,4-benzoquinone <=> 2-Octaprenyl-3-methyl-6-methoxy-1,4-benzoquinone. 2-Octaprenyl-6-methoxy-1,4-benzoquinone + S-Adenosyl-L-methionine <=> 2-Octaprenyl-3-methyl-6-methoxy-1,4-benzoquinone + S-Adenosyl-L-homocysteine (R04990). Catalysed by demethylmenaquinone methyltransferase / 2-methoxy-6-polyprenyl-1,4-benzoquinol methylase: ubiE.
2-Octaprenyl-3-methyl-5-hydroxy-6-methoxy-1,4-benzoquinone <=> Ubiquinone-8. 2-Octaprenyl-3-methyl-5-hydroxy-6-methoxy-1,4-benzoquinone + S-Adenosyl-L-methionine <=> Ubiquinone-8 + S-Adenosyl-L-homocysteine (R05614, EC 2.1.1.64). Catalysed by 2-polyprenyl-6-hydroxyphenyl methylase / 3-demethylubiquinone-9 3-methyltransferase: ubiG.
dTDP-6-deoxy-beta-L-talose <=> dTDP-L-rhamnose (R10279, EC 5.1.3.25). Catalysed by dTDP-L-rhamnose 4-epimerase: BEN71_18425.
meso-2,3-Butanediol <=> (S)-Acetoin. meso-2,3-Butanediol + NAD+ <=> (S)-Acetoin + NADH + H+ (R10504, EC 1.1.1.-). Catalysed by (R,R)-butanediol dehydrogenase / meso-butanediol dehydrogenase / diacetyl reductase: BEN71_13145.
UDP-glucose <=> D-Glucose 1-phosphate. UTP + D-Glucose 1-phosphate <=> Diphosphate + UDP-glucose (R00289, EC 2.7.7.9). Catalysed by UTP--glucose-1-phosphate uridylyltransferase: galU (BEN71_18410).
Enzyme N6-(dihydrolipoyl)lysine + NAD+ <=> Enzyme N6-(lipoyl)lysine + NADH + H+ (R07618, EC 1.8.1.4). Catalysed by dihydrolipoyl dehydrogenase: BEN71_03300, lpdA.

Modules complete in this genome:
Valine/isoleucine biosynthesis, pyruvate => valine / 2-oxobutanoate => isoleucine (M00019)
Cysteine biosynthesis, serine => cysteine (M00021)
Shikimate pathway, phosphoenolpyruvate + erythrose-4P => chorismate (M00022)
Tryptophan biosynthesis, chorismate => tryptophan (M00023)
Phenylalanine biosynthesis, chorismate => phenylpyruvate => phenylalanine (M00024)
Histidine biosynthesis, PRPP => histidine (M00026)
Tyrosine biosynthesis, chorismate => arogenate => tyrosine (M00040)
Glyoxylate cycle (M00012)
Threonine biosynthesis, aspartate => homoserine => threonine (M00018)
Heme biosynthesis, plants and bacteria, glutamate => heme (M00121)
Leucine biosynthesis, 2-oxoisovalerate => 2-oxoisocaproate (M00432)
Siroheme biosynthesis, glutamyl-tRNA => siroheme (M00846)
dTDP-L-Rha biosynthesis, Glc-1P => dTDP-L-Rha (M00793)

Related pathways:
Glycolysis / Gluconeogenesis; Citrate cycle (TCA cycle); Pentose phosphate pathway; Ascorbate and aldarate metabolism; Ubiquinone and other terpenoid-quinone biosynthesis; Arginine biosynthesis; Purine metabolism; Alanine, aspartate and glutamate metabolism; Glycine, serine and threonine metabolism; Monobactam biosynthesis; Cysteine and methionine metabolism; Valine, leucine and isoleucine degradation; Valine, leucine and isoleucine biosynthesis; Lysine biosynthesis; Carbapenem biosynthesis; Histidine metabolism; Tryptophan metabolism; Phenylalanine, tyrosine and tryptophan biosynthesis; Novobiocin biosynthesis; Phosphonate and phosphinate metabolism; Cyanoamino acid metabolism; Starch and sucrose metabolism; Streptomycin biosynthesis; Polyketide sugar unit biosynthesis; Acarbose and validamycin biosynthesis; Glycerophospholipid metabolism; alpha-Linolenic acid metabolism; Glyoxylate and dicarboxylate metabolism; Butanoate metabolism; Riboflavin metabolism; Pantothenate and CoA biosynthesis; Porphyrin metabolism; Terpenoid backbone biosynthesis; Biosynthesis of various plant secondary metabolites; Biosynthesis of vancomycin group antibiotics
